One subsystem of Path2Models BMID000000140785, a genome-scale metabolic model of Methylotenera mobilis (strain JLW8 / ATCC BAA-1282 / DSM 17540): 1 reaction and 1 gene.
The model assigns no subsystems; reactions are grouped by the KEGG pathway of their KEGG reaction, so a group may be only a fragment of its pathway. Arrows are two-way because the pipeline did not curate directions.

1. R05440, EC 1.14.12.-
   H(+) + NADH(2-) + ethylbenzene + dioxygen <-> cis-1,2-dihydro-3-ethylcatechol + NAD(+)  (intracellular)
   Genes: Mmol_1123

Subsystem: Ethylbenzene degradation